One subsystem of GCF_020709455.1 (pascalaldo/bigg_models_data), a genome-scale metabolic model of an organism or community that the file does not name: 7 reactions and 6 genes.
The model file names no subsystems; reactions are grouped by the subsystem or pathway that their identifiers have in BiGG, VMH, KEGG or MetaCyc, so a group may be only a fragment of its pathway.

1. Fumarase, EC 4.2.1.2
   Fumarate + H2O <=> L-Malate  (cytosol)
   Genes: CLOINNGCF_020709455_01850
   Rhea 12460, 12461; KEGG R01082; MetaNetX MNXR99705

2. Malate dehydrogenase, EC 1.1.1.299, 1.1.1.37
   L-Malate + NAD+ <=> H+ + NADH + Oxaloacetate  (cytosol)
   Genes: CLOINNGCF_020709455_10800
   Rhea 21432, 21433; KEGG R00342; MetaNetX MNXR101439

3. Citrate synthase, EC 2.3.3.1, 2.3.3.16, 2.3.3.3
   Acetyl-CoA + H2O + Oxaloacetate => Citrate + CoA + H+  (cytosol)
   Genes: CLOINNGCF_020709455_09525 or CLOINNGCF_020709455_18730
   Rhea 16845, 16846; KEGG R00351; MetaNetX MNXR96920

4. Aconitate hydratase, EC 4.2.1.3
   Citrate <=> Isocitrate  (cytosol)
   Genes: CLOINNGCF_020709455_09520
   Rhea 10336, 10337; KEGG R01324; MetaNetX MNXR95384

5. Aconitase (half-reaction B, Isocitrate hydro-lyase), EC 4.2.1.3
   Cis-Aconitate + H2O <=> Isocitrate  (cytosol)
   Genes: CLOINNGCF_020709455_09520
   Rhea 22144, 22145; KEGG R01900; MetaNetX MNXR95387

6. Isocitrate dehydrogenase (NADP), EC 1.1.1.42
   Isocitrate + NADP+ <=> 2-Oxoglutarate + CO2 + NADPH  (cytosol)
   Genes: CLOINNGCF_020709455_09530
   Rhea 19629, 19630; KEGG R00267; MetaNetX MNXR100781

7. Aconitase (half-reaction A, Citrate hydro-lyase), EC 4.2.1.3
   Citrate <=> Cis-Aconitate + H2O  (cytosol)
   Genes: CLOINNGCF_020709455_09520
   Rhea 10228, 10229; KEGG R01325; MetaNetX MNXR95386

Genes: CLOINNGCF_020709455_09520, CLOINNGCF_020709455_09525, CLOINNGCF_020709455_18730, CLOINNGCF_020709455_01850, CLOINNGCF_020709455_09530, CLOINNGCF_020709455_10800

Subsystem: Citric Acid Cycle